Path2Models BMID000000141134: Penicillin and cephalosporin biosynthesis
Organism: Clostridium cellulovorans (strain ATCC 35296 / DSM 3052 / OCM 3 / 743B)
1 reaction and 1 gene.
The model assigns no subsystems; reactions are grouped by the KEGG pathway of their KEGG reaction, so a group may be only a fragment of its pathway. Arrows are two-way because the pipeline did not curate directions.

1. Acyl-CoA:isopenicillin N N-acyltransferase (MNXR60098_i), EC 2.3.1.164
   CoA + L-2-aminoadipate + penicillin <-> isopenicillin N(1-) + H2O + acyl-CoA  (intracellular)
   Genes: Clocel_3136